A KEGG organism pathway
Organism: Lachnospiraceae bacterium JLR.KK008 (Prokaryotes > Bacteria > Clostridia > unclassified Lachnospiraceae)
Genes are placed on KEGG's reference pathway by orthology. The organism may not use every step.
Only part of this genome's gene assignments is listed here.

Genes:
* dnaB (V1224_14800): replicative DNA helicase [K02314; EC 5.6.2.3]
* dnaG (V1224_05040): DNA primase [K02316; EC 2.7.7.101]
* polA (V1224_07240): DNA polymerase I [K02335; EC 2.7.7.7]
* dnaN (V1224_15490): DNA polymerase III subunit beta [K02338; EC 2.7.7.7]
* holA (V1224_05845): DNA polymerase III subunit delta [K02340; EC 2.7.7.7]
* V1224_14880: 3'-5' exonuclease [K02342; EC 2.7.7.7]
* dnaX (V1224_00540): DNA polymerase III subunit gamma/tau [K02343; EC 2.7.7.7]
* ruvB (V1224_08235): holliday junction DNA helicase RuvB [K03551; EC 5.6.2.4]
* recA (V1224_10780): recombination protein RecA [K03553]
* recO (V1224_09980): DNA repair protein RecO (recombination protein O) [K03584]
* recF (V1224_15480): DNA replication and repair protein RecF [K03629]
* recN (V1224_10130): DNA repair protein RecN (Recombination protein N) [K03631]
* V1224_05440: UvrD-helicase domain-containing protein [K03657; EC 5.6.2.4]
* priA (V1224_10475): primosomal protein N' (replication factor Y) (superfamily II helicase) [K04066; EC 5.6.2.4]
* recJ (V1224_10505): single-stranded-DNA-specific exonuclease [K07462; EC 3.1.-.-]
* addA (V1224_11655): ATP-dependent helicase/nuclease subunit A [K16898; EC 5.6.2.4, 3.1.-.-]
* addB (V1224_11660): ATP-dependent helicase/nuclease subunit B [K16899; EC 5.6.2.4, 3.1.-.-]

Name of this pathway: Homologous recombination - Lachnospiraceae bacterium JLR.KK008
KEGG pathway lbp03440
Class: Genetic Information Processing > Replication and repair

Homologous recombination (HR) is essential for the accurate repair of DNA double-strand breaks (DSBs), potentially lethal lesions. HR takes place in the late S-G2 phase of the cell cycle and involves the generation of a single-stranded region of DNA, followed by strand invasion, formation of a Holliday junction, DNA synthesis using the intact strand as a template, branch migration and resolution. It is investigated that RecA/Rad51 family proteins play a central role. The breast cancer susceptibility protein Brca2 and the RecQ helicase BLM (Bloom syndrome mutated) are tumor suppressors that maintain genome integrity, at least in part, through HR.
